Butanoate metabolism in Agrobacterium vitis (strain S4 / ATCC BAA-846)
Subsystem of Path2Models BMID000000141684, a genome-scale metabolic model of Agrobacterium vitis (strain S4 / ATCC BAA-846). It holds 29 reactions and 45 genes.
The model assigns no subsystems; reactions are grouped by the KEGG pathway of their KEGG reaction, so a group may be only a fragment of its pathway. Arrows are two-way because the pipeline did not curate directions.

1. R05118, EC 3.1.1.75
   (R)-3-[(R)-3-hydroxybutanoyloxy]butanoate + Poly[(R)-3-hydroxybutanoate]x <-> H2O + poly(3-hydroxybutyrate)  (intracellular)
   Genes: Avi_0016

2. R04254, EC 2.3.1.-
   CoA + poly(3-hydroxybutyrate) <-> (R)-3-hydroxybutanoyl-CoA(4-)  (intracellular)
   Genes: Avi_2276

3. (S)-3-Hydroxybutanoyl-CoA 3-epimerase, EC 5.1.2.3
   (R)-3-hydroxybutanoyl-CoA(4-) <-> (S)-3-hydroxybutanoyl-CoA(4-)  (intracellular)
   Genes: Avi_0597

4. (S)-3-Hydroxybutanoyl-CoA:NAD+ oxidoreductase, EC 1.1.1.157, 1.1.1.211, 1.1.1.35
   H(+) + NADH(2-) + acetoacetyl-CoA(4-) <-> (S)-3-hydroxybutanoyl-CoA(4-) + NAD(+)  (intracellular)
   Genes: Avi_0597 or Avi_4015

5. (S)-3-Hydroxybutanoyl-CoA hydro-lyase, EC 4.2.1.-, 4.2.1.116, 4.2.1.17, 4.2.1.55
   H2O + crotonoyl-CoA(4-) <-> (S)-3-hydroxybutanoyl-CoA(4-)  (intracellular)
   Genes: Avi_0597 or MetaCyc_GH2Y_4925_MONOMER or MetaCyc_GH2Y_472_MONOMER or MetaCyc_GH2Y_756_MONOMER or MetaCyc_GH2Y_1908_MONOMER

6. (S)-3-Hydroxybutanoyl-CoA:NADP+ oxidoreductase, EC 1.1.1.157, 1.1.1.35
   H(+) + acetoacetyl-CoA(4-) + NADPH <-> (S)-3-hydroxybutanoyl-CoA(4-) + NADP(+)  (intracellular)
   Genes: Avi_4015 or Avi_0597

7. Succinate-semialdehyde:NADP+ oxidoreductase, EC 1.2.1.16, 1.2.1.79
   2 H(+) + succinate(2-) + NADPH <-> 4-oxobutanoate + H2O + NADP(+)  (intracellular)
   Genes: Avi_5862 or Avi_6093 or Avi_8160 or Avi_9222 or MetaCyc_GH2Y_4022_MONOMER

8. (R)-3-Hydroxybutanoyl-CoA:NADP+ oxidoreductase, EC 1.1.1.36
   H(+) + acetoacetyl-CoA(4-) + NADPH <-> (R)-3-hydroxybutanoyl-CoA(4-) + NADP(+)  (intracellular)
   Genes: Avi_4345

9. (3R)-3-Hydroxybutanoyl-CoA hydro-lyase, EC 1.1.1.36, 4.2.1.55
   H2O + crotonoyl-CoA(4-) <-> (R)-3-hydroxybutanoyl-CoA(4-)  (intracellular)

10. R03545, EC 1.1.1.-
   H(+) + butanal + NADPH <-> butan-1-ol + NADP(+)  (intracellular)

11. R03544, EC 1.1.1.-
   H(+) + NADH(2-) + butanal <-> butan-1-ol + NAD(+)  (intracellular)

12. (R)-3-Hydroxybutanoate:NAD+ oxidoreductase, EC 1.1.1.30
   (R)-3-hydroxybutanoate + NAD(+) <-> H(+) + NADH(2-) + acetoacetate  (intracellular)
   Genes: Avi_3319 or MetaCyc_GH2Y_2476_MONOMER

13. (S)-3-hydroxy-3-methylglutaryl-CoA acetoacetate-lyase (acetyl-CoA-forming), EC 4.1.3.4
   acetoacetate + acetyl-CoA(4-) <-> (3S)-3-hydroxy-3-methylglutaryl-CoA(5-)  (intracellular)
   Genes: Avi_7692 or MetaCyc_GH2Y_4927_MONOMER

14. succinyl-CoA:acetoacetate CoA-transferase, EC 2.8.3.5
   acetoacetate + succinyl-CoA(5-) <-> acetoacetyl-CoA(4-) + succinate(2-)  (intracellular)
   Genes: Avi_5436 or Avi_5437 or Avi_7413

15. Acetyl-CoA:acetyl-CoA C-acetyltransferase, EC 2.3.1.16, 2.3.1.9
   CoA + acetoacetyl-CoA(4-) <-> 2 acetyl-CoA(4-)  (intracellular)
   Genes: Avi_0598 or Avi_4344 or Avi_7411

16. Acetyl-CoA:formate C-acetyltransferase, EC 1.97.1.4, 2.3.1.54
   CoA + pyruvate <-> acetyl-CoA(4-) + formate  (intracellular)
   Genes: Avi_2112 or Avi_2114 or Avi_2115 or Avi_2120 or Avi_4116

17. pyruvate:ferredoxin 2-oxidoreductase (CoA-acetylating), EC 1.2.7.-, 1.2.7.1
   H(+) + CO(2) + reduced ferredoxin + acetyl-CoA(4-) <-> CoA + oxidized ferredoxin + pyruvate  (intracellular)
   Genes: Avi_2112 or Avi_2114 or Avi_2115 or Avi_2120 or Avi_4116

18. pyruvate:pyruvate acetaldehydetransferase (decarboxylating), EC 2.2.1.6, 4.1.3.18
   H(+) + 2 pyruvate <-> CO(2) + 2-acetyllactate  (intracellular)
   Genes: Avi_2801 or Avi_2802 or Avi_2933 or MetaCyc_GH2Y_69_MONOMER or MetaCyc_GH2Y_2110_MONOMER or MetaCyc_GH2Y_2111_MONOMER

19. (R)-Malate:NAD+ oxidoreductase (decarboxylating), EC 1.1.1.83
   (R)-malate(2-) + NAD(+) <-> NADH(2-) + CO(2) + pyruvate  (intracellular)
   Genes: Avi_9120

20. Glutaconyl-1-CoA carboxy-lyase, EC 1.3.8.6, 4.1.1.70
   H(+) + trans-glutaconyl-CoA <-> CO(2) + crotonoyl-CoA(4-)  (intracellular)
   Genes: MetaCyc_GH2Y_4058_MONOMER

21. Butanoyl-CoA:oxygen 2-oxidoreductase, EC 1.3.3.6, 1.3.8.1, 1.3.8.7, 1.3.99.-, 1.3.99.2, 1.3.99.3
   H(+) + crotonoyl-CoA(4-) + FADH2 <-> H(+) + butanoyl-CoA + FAD  (intracellular)
   Genes: Avi_6022

22. Butanoyl-CoA:(acceptor) 2,3-oxidoreductase, EC 1.3.1.44, 1.3.8.1, 1.3.99.2
   H(+) + NADH(2-) + crotonoyl-CoA(4-) <-> butanoyl-CoA + NAD(+)  (intracellular)
   Genes: Avi_6022

23. butanal:NADP+ oxidoreductase (CoA-acylating), EC 1.2.1.10, 1.2.1.57
   H(+) + butanoyl-CoA + NADPH <-> butanal + CoA + NADP(+)  (intracellular)

24. Butanoyl-CoA:acetate CoA-transferase, EC 2.8.3.8
   acetyl-CoA(4-) + butyrate <-> butanoyl-CoA + acetate  (intracellular)

25. Succinate-semialdehyde:NAD+ oxidoreductase, EC 1.2.1.16, 1.2.1.24
   2 H(+) + NADH(2-) + succinate(2-) <-> 4-oxobutanoate + H2O + NAD(+)  (intracellular)
   Genes: Avi_5862 or Avi_6093 or Avi_8160 or Avi_9222

26. 4-aminobutanoate:2-oxoglutarate aminotransferase, EC 2.6.1.19
   4-oxobutanoate + L-glutamate <-> 4-aminobutanoate + 2-oxoglutarate  (intracellular)
   Genes: Avi_7694 or MetaCyc_GH2Y_4929_MONOMER

27. 4-aminobutyrate transaminase (pyruvate dependent), EC 2.6.1.-, 2.6.1.96
   4-oxobutanoate + L-alanine zwitterion <-> 4-aminobutanoate + pyruvate  (intracellular)
   Genes: Avi_7694

28. Succinate:ubiquinone oxidoreductase, EC 1.3.5.1
   succinate(2-) + Ubiquinone <-> Ubiquinol + fumarate(2-)  (intracellular)
   Genes: Avi_4134 or Avi_4135 or Avi_4136 or Avi_4137

29. Maleate cis-trans-isomerase, EC 5.2.1.1
   fumarate(2-) <-> maleate(2-)  (intracellular)
   Genes: Avi_7410

Genes: Avi_0597, Avi_4015, MetaCyc_GH2Y_4925_MONOMER, MetaCyc_GH2Y_472_MONOMER, MetaCyc_GH2Y_756_MONOMER, MetaCyc_GH2Y_1908_MONOMER, Avi_6022, Avi_0598, Avi_4344, Avi_7411, Avi_7692, MetaCyc_GH2Y_4927_MONOMER, Avi_3319, MetaCyc_GH2Y_2476_MONOMER, Avi_5436, Avi_5437, Avi_7413, Avi_5862, Avi_6093, Avi_8160, Avi_9222, MetaCyc_GH2Y_4022_MONOMER, Avi_7694, MetaCyc_GH2Y_4929_MONOMER, Avi_2801, Avi_2802, Avi_2933, MetaCyc_GH2Y_69_MONOMER, MetaCyc_GH2Y_2110_MONOMER, MetaCyc_GH2Y_2111_MONOMER, Avi_4345, Avi_2276, Avi_0016, Avi_9120, Avi_7410, Avi_2112, Avi_2114, Avi_2115, Avi_2120, Avi_4116, Avi_4134, Avi_4135, Avi_4136, Avi_4137, MetaCyc_GH2Y_4058_MONOMER